Cell Envelope Biosynthesis, Cellulose Metabolism in an organism or community that the file does not name
Subsystem of SRR9220051.asm1 (Gibbons-Lab/2021_microbiome_course_data), a genome-scale metabolic model of an organism or community that the file does not name. It holds 3 reactions and 5 genes.
The model file names no subsystems; reactions are grouped by the subsystem or pathway that their identifiers have in BiGG, VMH, KEGG or MetaCyc, so a group may be only a fragment of its pathway.

reaction | equation | compartment | EC | gene rule | PMID
Cellulose synthase  UDP forming | H2O [cytosol] + 4 UDPglucose [cytosol] → Cellulose (n=4 repeating units) [periplasm] + 4 H+ [cytosol] + 4 UDP [cytosol] | several | - | k141_267_10 and k141_267_12 and k141_267_13 | -
Endo 1 4 D glucanase cellolose | Cellulose (n=4 repeating units) + H2O → 2 Cellobiose | periplasm | - | k141_267_11 | -
Beta glucosidase  periplasmic | Cellobiose + H2O → 2 D-Glucose | periplasm | - | k141_61_17 | -

Genes: k141_61_17, k141_267_11, k141_267_10, k141_267_12, k141_267_13